Purine metabolism in an organism or community that the file does not name
Subsystem of SRR9275076.asm1 (Gibbons-Lab/2021_microbiome_course_data), a genome-scale metabolic model of an organism or community that the file does not name. It holds 10 reactions and 7 genes.
The model file names no subsystems; reactions are grouped by the subsystem or pathway that their identifiers have in BiGG, VMH, KEGG or MetaCyc, so a group may be only a fragment of its pathway.

1. DGTP:pyruvate 2-O-phosphotransferase, cytosol (AGPOP), EC 2.7.1.40
   DGDP + H+ + Phosphoenolpyruvate → DGTP + Pyruvate  (cytosol)
   Genes: k141_22_24
   Rhea 30791, 30792; KEGG R01858; MetaNetX MNXR95613

2. ANTDR
   ATP + Reduced FMN → DATP + FMN C17H19N4O9P + H2O  (cytosol)
   Genes: k141_36_21

3. AP3S
   ADP + ATP + 4 H+ → P1,P3-Bis(5-adenosyl) triphosphate + Diphosphate  (cytosol)
   Genes: k141_37_409

4. TPHAP
   H2O + P1,P3-Bis(5-adenosyl) triphosphate → ADP + AMP + 5 H+  (cytosol)

5. Deoxyguanosine kinase (DGNSK), EC 2.7.1.113, 2.7.1.145, 2.7.1.74
   ATP + Deoxyguanosine → ADP + DGMP + H+  (cytosol)
   Genes: k141_11_89
   Rhea 19201, 19202; KEGG R01967; MetaNetX MNXR97323

6. GDPDPKE
   ATP + GTP + 6 H+ → AMP + PppGpp  (cytosol)
   Genes: k141_27_34 or k141_27_62

7. GDTPR
   H2O + PppGpp → 8 H+ + Phosphate + Guanosine 3',5'-bis(diphosphate)  (cytosol)
   Genes: k141_27_62 or k141_40_7

8. PPGPPDPE
   H2O + PppGpp → GTP + 7 H+ + Diphosphate  (cytosol)
   Genes: k141_27_34

9. RNTR2_2
   Reduced FMN + GTP → DGTP + FMN C17H19N4O9P + H2O  (cytosol)
   Genes: k141_36_21

10. DATP:pyruvate O2-phosphotransferase Purine metabolism EC:2.7.1.40 (r0280)
   DADP + H+ + Phosphoenolpyruvate → DATP + Pyruvate  (cytosol)
   Genes: k141_22_24
   Rhea 30727, 30728; KEGG R01138; MetaNetX MNXR97145

Genes: k141_22_24, k141_36_21, k141_37_409, k141_11_89, k141_27_34, k141_27_62, k141_40_7